One subsystem of SA_USA300_FPR3757 (anauntaroiu/data-integration-project), a genome-scale metabolic model of Staphylococcus aureus subsp. aureus USA300: 80 reactions and 68 genes.
The model file names no subsystems; reactions are grouped by the subsystem or pathway that their identifiers have in BiGG, VMH, KEGG or MetaCyc, so a group may be only a fragment of its pathway.

reaction | equation | compartment | EC | gene rule | PMID
5-amino-6-(5-phosphoribosylamino)uracil reductase | 5-Amino-6-(5'-phosphoribitylamino)uracil + Nicotinamide adenine dinucleotide phosphate => 5-Amino-6-(5'-phosphoribosylamino)uracil + H+ + Nicotinamide adenine dinucleotide phosphate - reduced | cytoplasm | 1.1.1.193 | None [SAUSA300_1715] | -
4-amino-4-deoxychorismate synthase | chorismate + L-Glutamine => 4-amino-4-deoxychorismate + L-Glutamate | cytoplasm | 2.6.1.85 | SAUSA300_1263 or SAUSA300_0699 | -
4-aminobenzoate synthase | 4-amino-4-deoxychorismate => 4-Aminobenzoate + H+ + Pyruvate | cytoplasm | 4.1.3.38 | SAUSA300_0700 | -
dihydropteroate synthase | 4-Aminobenzoate + 6-hydroxymethyl-dihydropterin pyrophosphate => Dihydropteroate + Diphosphate | cytoplasm | 2.5.1.15 | SAUSA300_0492 | -
dihydrofolate synthase | ATP + Dihydropteroate + L-Glutamate => ADP + 7,8-Dihydrofolate + H+ + Phosphate | cytoplasm | 6.3.2.12, 6.3.2.17 | None [SAUSA300_1610] | -
dihydrofolate reductase | Nicotinamide adenine dinucleotide phosphate + 5,6,7,8-Tetrahydrofolate <=> 7,8-Dihydrofolate + H+ + Nicotinamide adenine dinucleotide phosphate - reduced | cytoplasm | 1.5.1.3 | SAUSA300_1319 | -
Glutamyl-tRNA synthetase | ATP + L-Glutamate + H+ + tRNA (Glu) => AMP + L-Glutamyl-tRNA(Glu) + Diphosphate | cytoplasm | 6.1.1, 6.1.1.17, 6.1.1.24 | SAUSA300_0513 | -
glutamyl-tRNA reductase | L-Glutamyl-tRNA(Glu) + H+ + Nicotinamide adenine dinucleotide phosphate - reduced => L-Glutamate 1-semialdehyde + Nicotinamide adenine dinucleotide phosphate + tRNA (Glu) | cytoplasm | 1.2.1.70 | SAUSA300_1619 | -
glutamate-1-semialdehyde aminotransferase | 5-Amino-4-oxopentanoate <=> L-Glutamate 1-semialdehyde | cytoplasm | 5.4.3.8 | SAUSA300_1614 or SAUSA300_1845 | -
1,4-dihydroxy-2-napthoyl-CoA thioesterase | 1,4-dihydroxy-2-napthoyl-CoA + H2O => Coenzyme A + 1,4-Dihydroxy-2-naphthoate + H+ | cytoplasm | - | None [SAUSA300_1247] or None [SAUSA300_2475] | -
nicotinamidase | H2O + Nicotinamide => Nicotinate + Ammonium | cytoplasm | 3.5.1.19 | SAUSA300_1899 | -
glutathione hydralase (periplasmic) | Reduced glutathione + H2O => Cys-Gly + L-Glutamate | cytoplasm | 3.4.19, 3.4.19.13 | SAUSA300_0204 | -
Lipoate-ATP adenylate transferase | ATP + H+ + Lipoate => lipoyl-AMP + Diphosphate | cytoplasm | 2.7.7.63, 6.3.1.20 | SAUSA300_0930 or SAUSA300_0328 or SAUSA300_1494 | -
acyl-carrier protein synthase | apoprotein + Coenzyme A => acyl carrier protein + Adenosine 3',5'-bisphosphate | cytoplasm | 2.7.8.7 | SAUSA300_2028 | -
hydroxymethylpyrimidine kinase (ATP) | 4-Amino-5-hydroxymethyl-2-methylpyrimidine + ATP => 4-Amino-2-methyl-5-phosphomethylpyrimidine + ADP | cytoplasm | 2.7.1.49 | None [SAUSA300_0562] or SAUSA300_2049 | -
phosphomethylpyrimidine kinase | 4-Amino-2-methyl-5-phosphomethylpyrimidine + ATP => 2-Methyl-4-amino-5-hydroxymethylpyrimidine diphosphate + ADP | cytoplasm | 2.7.4.7 | None [SAUSA300_0562] or SAUSA300_2049 | -
thiamine-phosphate diphosphorylase | 2-Methyl-4-amino-5-hydroxymethylpyrimidine diphosphate + 4-Methyl-5-(2-phosphoethyl)-thiazole + H+ => Diphosphate + Thiamin monophosphate | cytoplasm | 2.5.1.3 | SAUSA300_2047 | -
sirohydrochlorin ferrochelatase | 2 H+ + Siroheme <=> Fe2+ + sirohydrochlorin | cytoplasm | 4.99.1.4 | SAUSA300_2347 | -
Ferrochelatase | Fe2+ + Protoporphyrin => 2 H+ + Protoheme | cytoplasm | 4.99.1.1 | SAUSA300_1782 | -
Heme O synthase | Farnesyl diphosphate + H2O + Protoheme => Heme O + Diphosphate | cytoplasm | 2.5.1.- | None [SAUSA300_1016] | -
Heme A synthase | H2O + Heme O => 4 H+ + Heme A | cytoplasm | 1.3 | None [SAUSA300_1015] | -
porphobilinogen synthase | 2 5-Amino-4-oxopentanoate => 2 H2O + H+ + Porphobilinogen | cytoplasm | 4.2.1.24 | SAUSA300_1615 | -
hydroxymethylbilane synthase | H2O + 4 Porphobilinogen => Hydroxymethylbilane + 4 Ammonium | cytoplasm | 2.5.1.61, 4.3.1.8 | SAUSA300_1617 | -
uroporphyrinogen-III synthase | Hydroxymethylbilane => H2O + Uroporphyrinogen III | cytoplasm | 4.2.1.75 | SAUSA300_1616 | -
uroporphyrinogen methyltransferase | 2 S-Adenosyl-L-methionine + Uroporphyrinogen III => 2 S-Adenosyl-L-homocysteine + dihydrosirohydrochlorin + 2 H+ | cytoplasm | 2.1.1.107 | SAUSA300_2344 | -
sirohydrochlorin dehydrogenase (NAD) | dihydrosirohydrochlorin + Nicotinamide adenine dinucleotide => H+ + Nicotinamide adenine dinucleotide - reduced + sirohydrochlorin | cytoplasm | 1.3.1.76 | SAUSA300_2553 or SAUSA300_2344 | -
uroporphyrinogen decarboxylase (uroporphyrinogen III) | 4 H+ + Uroporphyrinogen III => 4 CO2 + Coproporphyrinogen III | cytoplasm | 4.1.1.37 | SAUSA300_1783 | -
coproporphyrinogen oxidase (O2 required) | Coproporphyrinogen III + 2 H+ + O2 => 2 CO2 + 2 H2O + Protoporphyrinogen IX | cytoplasm | 1.3.3.3 | SAUSA300_1543 | -
protoporphyrinogen oxidase (aerobic) | 3 O2 + 2 Protoporphyrinogen IX => 6 H2O + 2 Protoporphyrin | cytoplasm | 1.3.3.4 | SAUSA300_1781 | -
6-carboxyhexanoate-CoA ligase | ATP + Coenzyme A + H+ + Pimelate => AMP + Pimeloyl-CoA + Diphosphate | cytoplasm | 6.2.1.14 | SAUSA300_2369 | -
8-amino-7-oxononanoate synthase | L-Alanine + H+ + Pimeloyl-CoA <=> 8-Amino-7-oxononanoate + CO2 + Coenzyme A | cytoplasm | 2.3.1.47 | SAUSA300_2370 | -
adenosylmethionine-8-amino-7-oxononanoate transaminase | 8-Amino-7-oxononanoate + S-Adenosyl-L-methionine <=> S-Adenosyl-4-methylthio-2-oxobutanoate + 7,8-Diaminononanoate | cytoplasm | 2.6.1.62 | SAUSA300_2372 | -
dethiobiotin synthase | ATP + CO2 + 7,8-Diaminononanoate => ADP + Dethiobiotin + 3 H+ + Phosphate | cytoplasm | 6.3.3.3 | SAUSA300_2373 | -
Biotin synthase | S-Adenosyl-L-methionine + Dethiobiotin + Sulfur => Biotin + 5'-Deoxyadenosine + H+ + L-Methionine | cytoplasm | 2.8.1.6 | SAUSA300_2371 | -
biotin synthase | Dethiobiotin + 2 Sulfur <=> Biotin + Hydrogen sulfide | cytoplasm | 2.8.1.6 | SAUSA300_2371 | -
2-dehydropantoate 2-reductase | Nicotinamide adenine dinucleotide phosphate + (R)-Pantoate <=> 2-Dehydropantoate + H+ + Nicotinamide adenine dinucleotide phosphate - reduced | cytoplasm | 1.1.1.169 | SAUSA300_2009 or (SAUSA300_2388 or SAUSA300_2535) | -
3-methyl-2-oxobutanoate hydroxymethyltransferase | 3-Methyl-2-oxobutanoate + H2O + 5,10-Methylenetetrahydrofolate => 2-Dehydropantoate + 5,6,7,8-Tetrahydrofolate | cytoplasm | 2.1.2.11 | SAUSA300_2534 | -
hydroxyethylthiazole kinase | 4-Methyl-5-(2-hydroxyethyl)-thiazole + ATP => 4-Methyl-5-(2-phosphoethyl)-thiazole + ADP | cytoplasm | 2.7.1.50 | SAUSA300_2048 | -
aspartate 1-decarboxylase | L-Aspartate + H+ => beta-Alanine + CO2 | cytoplasm | 4.1.1.11, 4.1.1.15 | SAUSA300_2532 | -
pantothenate synthase | beta-Alanine + ATP + (R)-Pantoate => AMP + (R)-Pantothenate + Diphosphate | cytoplasm | 6.3.2.1 | SAUSA300_2533 | -
pantothenate kinase | ATP + (R)-Pantothenate => D-4'-Phosphopantothenate + ADP | cytoplasm | 2.7.1.33 | SAUSA300_2084 | -
phosphopantothenate-cysteine ligase | D-4'-Phosphopantothenate + CTP + L-Cysteine => N-((R)-4-Phosphopantothenoyl)-L-cysteine + CMP + Diphosphate | cytoplasm | 6.3.2.5 | SAUSA300_1104 | -
phosphopantothenoylcysteine decarboxylase | N-((R)-4-Phosphopantothenoyl)-L-cysteine + H+ => CO2 + Pantetheine 4'-phosphate | cytoplasm | 4.1.1.36 | SAUSA300_1104 | -
pantetheine-phosphate adenylyltransferase | ATP + H+ + Pantetheine 4'-phosphate => Dephospho-CoA + Diphosphate | cytoplasm | 2.7.7.3 | SAUSA300_1024 | -
dephospho-CoA kinase | ATP + Dephospho-CoA => ADP + Coenzyme A | cytoplasm | 2.7.1.24 | SAUSA300_1634 | -
pyridoxal kinase | ATP + Pyridoxal => ADP + Pyridoxal 5'-phosphate | cytoplasm | 2.7.1.35 | None [SAUSA300_0562] | -
NAD synthase (nh3) | ATP + Deamino-NAD+ + Ammonium => AMP + Nicotinamide adenine dinucleotide + Diphosphate | cytoplasm | 6.3.1.5, 6.3.5.1 | SAUSA300_1893 | -
NAD kinase | ATP + Nicotinamide adenine dinucleotide => ADP + Nicotinamide adenine dinucleotide phosphate | cytoplasm | 2.7.1.23 | SAUSA300_0908 | -
GTP diphosphokinase | ATP + GTP => AMP + Guanosine 3'-diphosphate 5'-triphosphate | cytoplasm | 2.7.6.5 | (SAUSA300_0907 or SAUSA300_2446) or SAUSA300_1590 | -
6-hydroxymethyl-dihydropterin pyrophosphokinase | 6-hydroxymethyl dihydropterin + ATP => 6-hydroxymethyl-dihydropterin pyrophosphate + AMP | cytoplasm | 2.7.6.3 | SAUSA300_0494 | -
Hydroxybenzoate octaprenyltransferase | 4-Hydroxybenzoate + all-trans-Octaprenyl diphosphate => 3-Octaprenyl-4-hydroxybenzoate + Diphosphate | cytoplasm | 2.5.1.39 | - | -
3,4-Dihydroxy-2-butanone-4-phosphate synthase | D-Ribulose 5-phosphate => 3,4-dihydroxy-2-butanone 4-phosphate + Formate + H+ | cytoplasm | 4.1.99.12 | None [SAUSA300_1713] | -
riboflavin synthase | 4-(1-D-Ribitylamino)-5-aminouracil + 3,4-dihydroxy-2-butanone 4-phosphate => 6,7-Dimethyl-8-(1-D-ribityl)lumazine + 2 H2O + H+ + Phosphate | cytoplasm | 2.5.1.78, 2.5.1.9 | SAUSA300_1712 | -
riboflavin synthase | 2 6,7-Dimethyl-8-(1-D-ribityl)lumazine => 4-(1-D-Ribitylamino)-5-aminouracil + Riboflavin | cytoplasm | 2.5.1.9 | SAUSA300_1714 | -
riboflavin kinase | ATP + Riboflavin => ADP + FMN | cytoplasm | 2.7.1.26 | None [SAUSA300_1165] | -
FMN adenylyltransferase | ATP + FMN => Flavin adenine dinucleotide oxidized + Diphosphate | cytoplasm | 2.7.7.2 | None [SAUSA300_1165] | -
FMN reductase | FMN + H+ + Nicotinamide adenine dinucleotide - reduced => Reduced FMN + Nicotinamide adenine dinucleotide | cytoplasm | 1.5.1.-, 1.5.1.36, 1.5.1.39 | SAUSA300_0340 | -
flavin reductase | H+ + Nicotinamide adenine dinucleotide phosphate - reduced + Riboflavin => Nicotinamide adenine dinucleotide phosphate + Reduced riboflavin | cytoplasm | 1.5.1.30, 1.5.1.41 | None [SAUSA300_2462] | -
flavin reductase (NAD) | H+ + Nicotinamide adenine dinucleotide - reduced + Riboflavin => Nicotinamide adenine dinucleotide + Reduced riboflavin | cytoplasm | 1.5.1.36, 1.5.1.41 | None [SAUSA300_2462] | -
isopentenyl-diphosphate D-isomerase | Isopentenyl diphosphate <=> Dimethylallyl diphosphate | cytoplasm | 5.3.3.2 | SAUSA300_2292 | -
dimethylallyltranstransferase | Dimethylallyl diphosphate + Isopentenyl diphosphate => Geranyl diphosphate + Diphosphate | cytoplasm | 2.5.1.1 | SAUSA300_1470 | -
geranyltranstransferase | Geranyl diphosphate + Isopentenyl diphosphate => Farnesyl diphosphate + Diphosphate | cytoplasm | 2.5.1.10 | SAUSA300_1470 | -
Undecaprenyl diphosphate synthase | Farnesyl diphosphate + 8 Isopentenyl diphosphate => 8 Diphosphate + Undecaprenyl diphosphate | cytoplasm | 2.5.1, 2.5.1.31, 2.5.1. | None [SAUSA300_1153] | -
isochorismate synthase | chorismate <=> Isochorismate | cytoplasm | 5.4.4.2 | SAUSA300_0945 | -
isochorismatase | H2O + Isochorismate => 2,3-Dihydro-2,3-dihydroxybenzoate + Pyruvate | cytoplasm | 3.3.2.1 | SAUSA300_2580 | -
2-succinyl-6-hydroxy-2,4-cyclohexadiene 1-carboxylate synthase | Isochorismate + Succinate semialdehyde-thiamin diphosphate anion => 2-Succinyl-6-hydroxy-2,4-cyclohexadiene-1-carboxylate + Pyruvate + Thiamine diphosphate | cytoplasm | - | SAUSA300_0946 | -
O-succinylbenzoate-CoA synthase | 2-Succinyl-6-hydroxy-2,4-cyclohexadiene-1-carboxylate => H2O + o-Succinylbenzoate | cytoplasm | 4.2.1.113 | None [SAUSA300_1735] | -
o-succinylbenzoate-CoA ligase | ATP + Coenzyme A + H+ + o-Succinylbenzoate => AMP + Diphosphate + O-Succinylbenzoyl-CoA | cytoplasm | 6.2.1.26 | SAUSA300_1737 | -
naphthoate synthase | O-Succinylbenzoyl-CoA => Coenzyme A + 1,4-Dihydroxy-2-naphthoate | cytoplasm | 4.1.3.36 | SAUSA300_0948 | -
4-Hydroxy-L-threonine synthase | H2O + O-Phospho-4-hydroxy-L-threonine => 4-Hydroxy-L-threonine + H+ + Phosphate | cytoplasm | 4.2.3, 4.2.3.1 | SAUSA300_1227 | -
GTP cyclohydrolase I | GTP + H2O => 2-Amino-4-hydroxy-6-(erythro-1,2,3-trihydroxypropyl)dihydropteridine triphosphate + Formate + H+ | cytoplasm | 3.5.4.16 | SAUSA300_0551 | -
Dihydroneopterin triphosphate pyrophosphatase | 2-Amino-4-hydroxy-6-(erythro-1,2,3-trihydroxypropyl)dihydropteridine triphosphate + H2O => Dihydroneopterin monophosphate + H+ + Diphosphate | cytoplasm | 3.6.1.67 | None [SAUSA300_1371] | -
Dihydroneopterin monophosphate dephosphorylase | Dihydroneopterin monophosphate + H2O => Dihydroneopterin + Phosphate | cytoplasm | 3.6.1, 3.6.1.- | None [SAUSA300_1371] | -
Erythrose 4-phosphate dehydrogenase | D-Erythrose 4-phosphate + H2O + Nicotinamide adenine dinucleotide <=> 4-Phospho-D-erythronate + 2 H+ + Nicotinamide adenine dinucleotide - reduced | cytoplasm | 1.2.1.72 | SAUSA300_0756 | -
2-Octaprenylphenol hydroxylase (NADPH) | 2-Octaprenylphenol + H+ + Nicotinamide adenine dinucleotide phosphate - reduced + O2 => 2-Octaprenyl-6-hydroxyphenol + H2O + Nicotinamide adenine dinucleotide phosphate | cytoplasm | - | - | -
2-C-methyl-D-erythritol 4-phosphate cytidylyltransferase | 2-C-methyl-D-erythritol 4-phosphate + CTP => 4-(cytidine 5'-diphospho)-2-C-methyl-D-erythritol + Diphosphate | cytoplasm | 2.7.7.60 | SAUSA300_0249 or SAUSA300_0245 | -
4-(cytidine 5'-diphospho)-2-C-methyl-D-erythritol kinase | 4-(cytidine 5'-diphospho)-2-C-methyl-D-erythritol + ATP => 2-phospho-4-(cytidine 5'-diphospho)-2-C-methyl-D-erythritol + ADP | cytoplasm | 2.7.1.148 | SAUSA300_0472 | -
thiazole phosphate synthesis | ATP + L-Cysteine + 1-deoxy-D-xylulose 5-phosphate + L-Tyrosine => 4-Hydroxy-benzyl alcohol + 4-Methyl-5-(2-phosphoethyl)-thiazole + L-Alanine + AMP + CO2 + H2O + Diphosphate | cytoplasm | - | SAUSA300_1662 or SAUSA300_1579 | -
adenosylcobyric acid synthase (glutamine-hydrolysing) | Adenosyl cobyrinate diamide + 4 ATP + 4 L-Glutamine + 4 H2O => adenosyl-cobyric acid + 4 ADP + 4 L-Glutamate + 4 H+ + 4 Phosphate | cytoplasm | 6.3.5.10 | None [SAUSA300_1872] | -
pyrimidine phosphatase | 5-Amino-6-(5'-phosphoribitylamino)uracil + H2O => 4-(1-D-Ribitylamino)-5-aminouracil + Phosphate | cytoplasm | 3.1.3.-, 3.1.3.104 | SAUSA300_1714 and SAUSA300_1712 | -

Genes: None, SAUSA300_2344, SAUSA300_1263, SAUSA300_0699, SAUSA300_2047, SAUSA300_0948, SAUSA300_1899, SAUSA300_0204, SAUSA300_2373, SAUSA300_1617, SAUSA300_0930, SAUSA300_0328, SAUSA300_1494, SAUSA300_1470, SAUSA300_1781, SAUSA300_2028, SAUSA300_2049, SAUSA300_2347, SAUSA300_1104, SAUSA300_1619, SAUSA300_1615, SAUSA300_1737, SAUSA300_2369, SAUSA300_0513, SAUSA300_2009, SAUSA300_2388, SAUSA300_2535, SAUSA300_0472, SAUSA300_2534, SAUSA300_2048, SAUSA300_2553, SAUSA300_1614, SAUSA300_1845, SAUSA300_1714, SAUSA300_2532, SAUSA300_1712, SAUSA300_0492, SAUSA300_2372, SAUSA300_1893, SAUSA300_0908, SAUSA300_0907, SAUSA300_2446, SAUSA300_1590, SAUSA300_1782, SAUSA300_1783, SAUSA300_0494, SAUSA300_2292, SAUSA300_1319, SAUSA300_1616, SAUSA300_1634, SAUSA300_0700, SAUSA300_0945, SAUSA300_1227, SAUSA300_2084, SAUSA300_0551, SAUSA300_0756, SAUSA300_2533, SAUSA300_0340, SAUSA300_2580, SAUSA300_1543, SAUSA300_2371, SAUSA300_0249, SAUSA300_0245, SAUSA300_1662, SAUSA300_1579, SAUSA300_2370, SAUSA300_1024, SAUSA300_0946

Subsystem: Cofactor and Prosthetic Group Biosynthesis